GCA_000165735.1 (dienerlab/2026_strain_course): L-isoleucine degradation I
Organism: an organism or community that the file does not name
31 reactions and 4 genes.

1. Succinyl-CoA:acetyl-CoA C-acyltransferase, EC 2.3.1.16, 2.3.1.9
   CoA + 3-Oxoadipyl-CoA -> Acetyl-CoA + Succinyl-CoA  (cytosol)
   Genes: GL538208_1_262

2. acetyl-CoA:propanoyl-CoA 2-C-acetyltransferase, EC 2.3.1.16, 2.3.1.9
   Acetyl-CoA + Propionyl-CoA <-> CoA + 2-Methylacetoacetyl-CoA  (cytosol)
   Genes: GL538208_1_262

3. butanoyl-CoA:acetyl-CoA C-butanoyltransferase, EC 2.3.1.16, 2.3.1.9
   Acetyl-CoA + Butyryl-CoA <-> CoA + 3-Oxohexanoyl-CoA  (cytosol)
   Genes: GL538208_1_262

4. Octanoyl-CoA:acetyl-CoA C-acyltransferase, EC 2.3.1.16, 2.3.1.9
   Acetyl-CoA + Octanoyl-CoA <-> CoA + 3-Oxodecanoyl-CoA  (cytosol)
   Genes: GL538208_1_262

5. myristoyl-CoA:acetylCoA C-myristoyltransferase, EC 2.3.1.16, 2.3.1.9
   Acetyl-CoA + Myristoyl-CoA <-> CoA + 3-Oxopalmitoyl-CoA  (cytosol)
   Genes: GL538208_1_262

6. Decanoyl-CoA:acetyl-CoA C-acyltransferase, EC 2.3.1.16, 2.3.1.9
   Acetyl-CoA + Decanoyl-CoA <-> CoA + 3-Oxododecanoyl-CoA  (cytosol)
   Genes: GL538208_1_262

7. Hexanoyl-CoA:acetyl-CoA C-acyltransferase, EC 2.3.1.16, 2.3.1.9
   Acetyl-CoA + Hexanoyl-CoA <-> CoA + 3-Oxooctanoyl-CoA  (cytosol)
   Genes: GL538208_1_262

8. rxn03796, EC 2.3.1.16, 2.3.1.9
   CoA + Benzoyl acetyl-CoA <-> H+ + Acetyl-CoA + Benzoyl-CoA  (cytosol)
   Genes: GL538208_1_262

9. Acyl-CoA:acetyl-CoA C-acyltransferase, EC 2.3.1.16, 2.3.1.9
   Acetyl-CoA + Acyl-CoA <-> CoA + 3-Oxoacyl-CoA  (cytosol)
   Genes: GL538208_1_262

10. Lauroyl-CoA:acetyl-CoA C-acyltransferase, EC 2.3.1.16, 2.3.1.9
   Acetyl-CoA + Lauroyl-CoA <-> CoA + 3-Oxotetradecanoyl-CoA  (cytosol)
   Genes: GL538208_1_262

11. rxn07681, EC 2.3.1.16, 2.3.1.9
   Acetyl-CoA + OPC6-CoA <-> CoA + 3-Oxo-OPC8-CoA  (cytosol)
   Genes: GL538208_1_262

12. rxn07685, EC 2.3.1.16, 2.3.1.9
   Acetyl-CoA + OPC4-CoA <-> CoA + 3-Oxo-OPC6-CoA  (cytosol)
   Genes: GL538208_1_262

13. rxn07689, EC 2.3.1.16, 2.3.1.9
   Acetyl-CoA + (+)-7-Isojasmonic acid CoA <-> CoA + 3-Oxo-OPC4-CoA  (cytosol)
   Genes: GL538208_1_262

14. rxn07727, EC 2.3.1.16, 2.3.1.9
   Acetyl-CoA + (4Z,7Z,10Z,13Z,16Z,19Z)-Docosahexaenoyl-CoA <-> CoA + (6Z,9Z,12Z,15Z,18Z,21Z)-3-Oxotetracosahexa-6,9,12,15,18,21-enoyl-CoA  (cytosol)
   Genes: GL538208_1_262

15. rxn07743, EC 2.3.1.16, 2.3.1.9
   Acetyl-CoA + (4Z,7Z,10Z,13Z,16Z)-Docosapentaenoyl-CoA <-> CoA + (6Z,9Z,12Z,15Z,18Z)-3-Oxotetracosapenta-6,9,12,15,18-enoyl-CoA  (cytosol)
   Genes: GL538208_1_262

16. 7-methyl-3-oxo-6-octenoyl-CoA:acetyl-CoA C-acyltransferase, EC 2.3.1.16, 2.3.1.9
   CoA + 7-Methyl-3-oxo-6-octenoyl-CoA <-> Acetyl-CoA + 5-Methylhex-4-enoyl-CoA  (cytosol)
   Genes: GL538208_1_262

17. 3-methylcrotonyl-CoA:acetyl-CoA C-acyltransferase, EC 2.3.1.16, 2.3.1.9
   CoA + 5-Methyl-3-oxo-4-hexenoyl-CoA <-> H+ + Acetyl-CoA + Dimethylacryloyl-CoA  (cytosol)
   Genes: GL538208_1_262

18. L-Leucine:2-oxoglutarate aminotransferase, EC 2.6.1.6, 2.6.1.42
   2-Oxoglutarate + L-Leucine <-> L-Glutamate + 4MOP  (cytosol)

19. L-Valine:2-oxoglutarate aminotransferase, EC 2.6.1.6, 2.6.1.42
   2-Oxoglutarate + L-Valine <-> L-Glutamate + 3-Methyl-2-oxobutanoate  (cytosol)

20. L-Isoleucine:2-oxoglutarate aminotransferase, EC 2.6.1.6, 2.6.1.42
   2-Oxoglutarate + L-Isoleucine <-> L-Glutamate + 3MOP  (cytosol)

21. (S)-3-methyl-2-oxopentanoate:NAD+ 2-oxidoreductase (CoA-methylbutanoylating), EC 1.2.1.25
   NAD + CoA + 3MOP -> CO2 + NADH + 2-Methylbutyryl-CoA  (cytosol)

22. Branched-chain acyl-CoA dehydrogenase, EC 1.3.8.5
   H+ + FAD + 2-Methylbutyryl-CoA <-> FADH2 + Tiglyl-CoA  (cytosol)
   Genes: GL538208_1_325 or GL538208_1_462

23. 2-methyl-branched-chain-acyl-CoA:NAD+ 2-oxidoreductase, EC 1.3.8.5
   H+ + NADH + Tiglyl-CoA -> NAD + 2-Methylbutyryl-CoA  (cytosol)
   Genes: GL538208_1_325 or GL538208_1_462

24. (2S,3S)-3-Hydroxy-2-methylbutanoyl-CoA hydro-liase, EC 4.2.1.150
   2-methyl-3-hydroxy-butyryl-CoA <-> H2O + Tiglyl-CoA  (cytosol)
   Genes: GL538177_1_31

25. 3-methyl-2-oxobutanoate:NAD+ oxidoreductase (CoA-mehtylpropanoylating), EC 1.2.1.25
   NAD + CoA + 3-Methyl-2-oxobutanoate -> CO2 + NADH + Isobutyryl-CoA  (cytosol)

26. 4-methyl-2-oxopentanoate:NAD+ oxidoreductase (CoA-mehtylpropanoylating), EC 1.2.1.25
   NAD + CoA + 4MOP -> CO2 + NADH + Isovaleryl-CoA  (cytosol)

27. (S)-3-Hydroxybutanoyl-CoA hydro-lyase, EC 4.2.1.150
   (S)-3-Hydroxybutyryl-CoA <-> H2O + Crotonyl-CoA  (cytosol)
   Genes: GL538177_1_31

28. (3R)-3-Hydroxybutanoyl-CoA hydro-lyase, EC 4.2.1.150
   (R)-3-Hydroxybutanoyl-CoA <-> H2O + Crotonyl-CoA  (cytosol)
   Genes: GL538177_1_31

29. rxn03874, EC 4.2.1.150
   H2O + H+ + Crotonyl-CoA <-> 3-Hydroxybutanoyl-CoA  (cytosol)
   Genes: GL538177_1_31

30. acetyl-CoA C-acyltransferase, putative / 3-ketoacyl-CoA thiolase, putative, EC 2.3.1.16, 2.3.1.9
   CoA + 3alpha,7alpha-Dihydroxy-5beta-24-oxocholestanoyl-CoA -> Propionyl-CoA + Chenodeoxyglycocholoyl-CoA  (cytosol)
   Genes: GL538208_1_262

31. 3-ketoacyl-CoA thiolase, EC 2.3.1.16, 2.3.1.9
   CoA + 3-Oxostearoyl-CoA -> H+ + Acetyl-CoA + Palmitoyl-CoA  (cytosol)
   Genes: GL538208_1_262

Genes: GL538208_1_262, GL538177_1_31, GL538208_1_325, GL538208_1_462